Andres (Talon-Jost/SynCom): fatty acid beta-oxidation V (unsaturated, odd number, di-isomerase-dependent)
Organism: an organism or community that the file does not name
10 reactions and 3 genes.

- (3Z)-Dodecenoyl-CoA <=> H+ + (2E)-Dodecenoyl-CoA in the cytosol. 3-cis-Dodecenoyl-CoA delta3-cis-delta2-trans-isomerase (EC 5.3.3.8), encoded by gnl_DSMZ_unitig_0_quiver_consensus_2001733_2003865 or gnl_DSMZ_unitig_0_quiver_consensus_2122759_2124903. KEGG R04100; MetaNetX MNXR108657.
- cis,cis-3,6-Dodecadienoyl-CoA <=> trans,cis-Lauro-2,6-dienoyl-CoA in the cytosol. cis,cis-3,6-Dodecadienoyl-CoA delta3-cis-delta2-trans-isomerase (EC 5.3.3.8), encoded by gnl_DSMZ_unitig_0_quiver_consensus_2001733_2003865 or gnl_DSMZ_unitig_0_quiver_consensus_2122759_2124903. KEGG R04756; MetaNetX MNXR109096.
- Hexadecenoyl-CoA => H+ + (2E)-Hexadecenoyl-CoA in the cytosol. hexadecenoyl-coa cis-trans isomerization (EC 5.3.3.8), encoded by gnl_DSMZ_unitig_0_quiver_consensus_2001733_2003865 or gnl_DSMZ_unitig_0_quiver_consensus_2122759_2124903.
- Octadecenoyl-CoA => (2E)-Octadecenoyl-CoA in the cytosol. Octadecenoyl-coa cis-trans isomerization (EC 5.3.3.8), encoded by gnl_DSMZ_unitig_0_quiver_consensus_2001733_2003865 or gnl_DSMZ_unitig_0_quiver_consensus_2122759_2124903.
- Tetradecenoyl-CoA => H+ + (2E)-Tetradecenoyl-CoA in the cytosol. tetradecenoyl-coa cis-trans isomerization (EC 5.3.3.8), encoded by gnl_DSMZ_unitig_0_quiver_consensus_2001733_2003865 or gnl_DSMZ_unitig_0_quiver_consensus_2122759_2124903.
- H+ + O2 + strcoa => H2O2 + (2E)-Octadecenoyl-CoA in the cytosol. acyl-CoA oxidase (octadecanoyl-CoA), peroxisomal (EC 1.3.3.6), encoded by gnl_DSMZ_unitig_0_quiver_consensus_137415_138575.
- O2 + Palmitoyl-CoA => H2O2 + (2E)-Hexadecenoyl-CoA in the cytosol. acyl-CoA oxidase (hexadecanoyl-CoA), peroxisomal (EC 1.3.3.6), encoded by gnl_DSMZ_unitig_0_quiver_consensus_137415_138575.
- O2 + Myristoyl-CoA => H2O2 + (2E)-Tetradecenoyl-CoA in the cytosol. acyl-CoA oxidase (EC 1.3.3.6), encoded by gnl_DSMZ_unitig_0_quiver_consensus_137415_138575.
- O2 + Lauroyl-CoA => H2O2 + (2E)-Dodecenoyl-CoA in the cytosol. acyl-CoA oxidase (dodecanoyl-CoA), peroxisomal (EC 1.3.3.6), encoded by gnl_DSMZ_unitig_0_quiver_consensus_137415_138575.
- O2 + Decanoyl-CoA => H2O2 + (2E)-Decenoyl-CoA in the cytosol. acyl-CoA oxidase (decanoyl-CoA), peroxisomal (EC 1.3.3.6), encoded by gnl_DSMZ_unitig_0_quiver_consensus_137415_138575.